Model Exported from COBRA Toolbox (emilpaulitz/PCM): MetaCyc:TCA cycle II (plants and fungi)
Organism: an organism or community that the file does not name
4 reactions and 22 genes.

- Nicotinamide adenine dinucleotide + Malate ⇌ Nicotinamide adenine dinucleotide - reduced + Oxaloacetate + H+, proton in the chloroplast. (S)-malate:NAD+ oxidoreductase (EC 1.1.1.37), encoded by LOC100193663 or LOC100193743 or lcl_NC_050099.1_prot_NP_001132228.1_1998 or lcl_NC_050099.1_prot_XP_008676574.1_1999 or lcl_NC_050099.1_prot_XP_008676576.1_2000 or lcl_NC_050099.1_prot_XP_008676577.1_2001 or lcl_NC_050099.1_prot_XP_023157921.1_1997.
- H2O, water + [FA0705] CoA 2:0 [Acetyl coenzyme A] + Oxaloacetate → Coenzyme A + H+, proton + Citrate in the chloroplast. acetyl-CoA:oxaloacetate C-acetyltransferase (thioester-hydrolysing) (EC 2.3.3.1, 2.3.3.3, 2.3.3.5, 2.3.3.16), encoded by lcl_NC_050099.1_prot_NP_001132846.1_5459 or lcl_NC_050099.1_prot_XP_008676641.1_5460 or lcl_NC_050099.1_prot_XP_008676643.1_5461 or lcl_NC_050099.1_prot_XP_035822579.1_5458 or lcl_NC_050100.1_prot_NP_001149070.2_3487 or lcl_NC_050100.1_prot_XP_008643471.1_3488.
- Citrate ⇌ H2O, water + cis-Aconitate in the chloroplast. citrate hydro-lyase (cis-aconitate-forming) (EC 4.2.1.3), encoded by LOC100304277 or lcl_NC_050096.1_prot_NP_001348326.1_383 or lcl_NC_050099.1_prot_NP_001304293.1_905 or lcl_NC_050099.1_prot_XP_020406904.1_904 or lcl_NC_050104.1_prot_NP_001348335.1_4018.
- Nicotinamide adenine dinucleotide + Coenzyme A + alpha-Ketoglutarate, 2-Oxoglutarate → Nicotinamide adenine dinucleotide - reduced + CO2, carbon dioxide + H+, proton + Succinyl-CoA in the chloroplast. 2-oxoglutarate:NAD+ 2-oxidoreductase (CoA-succinylating); (EC 1.2.1.105), encoded by lcl_NC_050103.1_prot_NP_001168084.1_1126 or lcl_NC_050103.1_prot_NP_001169718.1_1694 or lcl_NC_050103.1_prot_XP_008655174.1_1125 or lcl_NC_050103.1_prot_XP_008655287.1_1693. Evidence and GPR from Uniprot or BRENDA

Genes: LOC100193663, LOC100193743, lcl_NC_050099.1_prot_NP_001132228.1_1998, lcl_NC_050099.1_prot_XP_008676574.1_1999, lcl_NC_050099.1_prot_XP_008676576.1_2000, lcl_NC_050099.1_prot_XP_008676577.1_2001, lcl_NC_050099.1_prot_XP_023157921.1_1997, lcl_NC_050099.1_prot_NP_001132846.1_5459, lcl_NC_050099.1_prot_XP_008676641.1_5460, lcl_NC_050099.1_prot_XP_008676643.1_5461, lcl_NC_050099.1_prot_XP_035822579.1_5458, lcl_NC_050100.1_prot_NP_001149070.2_3487, lcl_NC_050100.1_prot_XP_008643471.1_3488, LOC100304277, lcl_NC_050096.1_prot_NP_001348326.1_383, lcl_NC_050099.1_prot_NP_001304293.1_905, lcl_NC_050099.1_prot_XP_020406904.1_904, lcl_NC_050104.1_prot_NP_001348335.1_4018, lcl_NC_050103.1_prot_NP_001168084.1_1126, lcl_NC_050103.1_prot_NP_001169718.1_1694, lcl_NC_050103.1_prot_XP_008655174.1_1125, lcl_NC_050103.1_prot_XP_008655287.1_1693